Path2Models BMID000000142280: D-Glutamine and D-glutamate metabolism
Organism: Chlamydia trachomatis Ia/SotonIa3
3 reactions and 3 genes.
The model assigns no subsystems; reactions are grouped by the KEGG pathway of their KEGG reaction, so a group may be only a fragment of its pathway. Arrows are two-way because the pipeline did not curate directions.

reaction | equation | compartment | EC | gene rule | PMID
MNXR5205_i: UDP-N-acetylmuramoyl-L-alanine:D-glutamate ligase(ADP-forming) | H(+) + ADP + phosphate + UDP-N-acetylmuramoyl-L-alanyl-D-glutamate(4-) <=> UDP-N-acetylmuramoyl-L-alaninate(3-) + ATP + D-glutamate | intracellular | 6.3.2.9 | SOTONIA3_00814 or MetaCyc_GJU4_807_MONOMER | -
MNXR31606_i: glutamate racemase | L-glutamate <=> D-glutamate | intracellular | 5.1.1.3 | - | -
MNXR55986_i: UDP-N-acetylmuramate:L-alanine ligase (ADP-forming) | H(+) + UDP-N-acetylmuramoyl-L-alaninate(3-) + ADP + phosphate <=> ATP + L-alanine zwitterion + UDP-N-acetyl-alpha-D-muramate | intracellular | 6.3.2.8 | MetaCyc_GJU4_811_MONOMER | -

Genes: SOTONIA3_00814, MetaCyc_GJU4_807_MONOMER, MetaCyc_GJU4_811_MONOMER